One subsystem of ecModel (SysBioChalmers/EnzymeConstrained_humanModels), a genome-scale metabolic model of Homo sapiens: 765 reactions and 7 genes (part 2 of 5).

- 0.00023148 prot_O14975 [extracellular] + pmet_HMR_2954 [endoplasmic reticulum] → ATP [endoplasmic reticulum] + CoA [endoplasmic reticulum] + margaric acid [endoplasmic reticulum]. (No3), encoded by SLC27A2.
- 0.00023148 prot_P33121 [extracellular] + pmet_HMR_2954 [endoplasmic reticulum] → ATP [endoplasmic reticulum] + CoA [endoplasmic reticulum] + margaric acid [endoplasmic reticulum]. (No4), encoded by ACSL1.
- 0.00023148 prot_Q9UKU0 [extracellular] + pmet_HMR_2954 [endoplasmic reticulum] → ATP [endoplasmic reticulum] + CoA [endoplasmic reticulum] + margaric acid [endoplasmic reticulum]. (No5), encoded by ACSL6.
- 0.00023148 prot_Q9ULC5 [extracellular] + pmet_HMR_2954 [endoplasmic reticulum] → ATP [endoplasmic reticulum] + CoA [endoplasmic reticulum] + margaric acid [endoplasmic reticulum]. (No6), encoded by ACSL5.
- (10Z)-heptadecenoic acid + ATP + CoA → pmet_HMR_2955 in the endoplasmic reticulum. (arm), encoded by ACSL4 or ACSL3 or SLC27A2 or ACSL1 or ACSL6 or ACSL5.
- 0.0095785 prot_O60488 [extracellular] + pmet_HMR_2955 [endoplasmic reticulum] → (10Z)-heptadecenoyl-CoA [endoplasmic reticulum] + AMP [endoplasmic reticulum] + PPi [endoplasmic reticulum]. (No1), encoded by ACSL4.
- (10Z)-heptadecenoyl-CoA + AMP + PPi → pmet_HMR_2955_REV in the endoplasmic reticulum. (reversible) (arm), encoded by ACSL4 or ACSL3 or SLC27A2 or ACSL1 or ACSL6 or ACSL5.
- 0.00023148 prot_O60488 [extracellular] + pmet_HMR_2955_REV [endoplasmic reticulum] → (10Z)-heptadecenoic acid [endoplasmic reticulum] + ATP [endoplasmic reticulum] + CoA [endoplasmic reticulum]. (reversible) (No1), encoded by ACSL4.
- 0.00023148 prot_O95573 [extracellular] + pmet_HMR_2955_REV [endoplasmic reticulum] → (10Z)-heptadecenoic acid [endoplasmic reticulum] + ATP [endoplasmic reticulum] + CoA [endoplasmic reticulum]. (reversible) (No2), encoded by ACSL3.
- 0.00023148 prot_O14975 [extracellular] + pmet_HMR_2955_REV [endoplasmic reticulum] → (10Z)-heptadecenoic acid [endoplasmic reticulum] + ATP [endoplasmic reticulum] + CoA [endoplasmic reticulum]. (reversible) (No3), encoded by SLC27A2.
- 0.00023148 prot_P33121 [extracellular] + pmet_HMR_2955_REV [endoplasmic reticulum] → (10Z)-heptadecenoic acid [endoplasmic reticulum] + ATP [endoplasmic reticulum] + CoA [endoplasmic reticulum]. (reversible) (No4), encoded by ACSL1.
- 0.00023148 prot_Q9UKU0 [extracellular] + pmet_HMR_2955_REV [endoplasmic reticulum] → (10Z)-heptadecenoic acid [endoplasmic reticulum] + ATP [endoplasmic reticulum] + CoA [endoplasmic reticulum]. (reversible) (No5), encoded by ACSL6.
- 0.00023148 prot_Q9ULC5 [extracellular] + pmet_HMR_2955_REV [endoplasmic reticulum] → (10Z)-heptadecenoic acid [endoplasmic reticulum] + ATP [endoplasmic reticulum] + CoA [endoplasmic reticulum]. (reversible) (No6), encoded by ACSL5.
- 0.0095785 prot_O95573 [extracellular] + pmet_HMR_2955 [endoplasmic reticulum] → (10Z)-heptadecenoyl-CoA [endoplasmic reticulum] + AMP [endoplasmic reticulum] + PPi [endoplasmic reticulum]. (No2), encoded by ACSL3.
- 0.0095785 prot_O14975 [extracellular] + pmet_HMR_2955 [endoplasmic reticulum] → (10Z)-heptadecenoyl-CoA [endoplasmic reticulum] + AMP [endoplasmic reticulum] + PPi [endoplasmic reticulum]. (No3), encoded by SLC27A2.
- 0.0095785 prot_P33121 [extracellular] + pmet_HMR_2955 [endoplasmic reticulum] → (10Z)-heptadecenoyl-CoA [endoplasmic reticulum] + AMP [endoplasmic reticulum] + PPi [endoplasmic reticulum]. (No4), encoded by ACSL1.
- 0.0095785 prot_Q9UKU0 [extracellular] + pmet_HMR_2955 [endoplasmic reticulum] → (10Z)-heptadecenoyl-CoA [endoplasmic reticulum] + AMP [endoplasmic reticulum] + PPi [endoplasmic reticulum]. (No5), encoded by ACSL6.
- 0.0095785 prot_Q9ULC5 [extracellular] + pmet_HMR_2955 [endoplasmic reticulum] → (10Z)-heptadecenoyl-CoA [endoplasmic reticulum] + AMP [endoplasmic reticulum] + PPi [endoplasmic reticulum]. (No6), encoded by ACSL5.
- 9-heptadecenoyl-CoA + AMP + PPi → pmet_HMR_2956 in the endoplasmic reticulum. (arm), encoded by ACSL4 or ACSL3 or SLC27A2 or ACSL1 or ACSL6 or ACSL5.
- 0.00023148 prot_O60488 [extracellular] + pmet_HMR_2956 [endoplasmic reticulum] → 9-heptadecylenic acid [endoplasmic reticulum] + ATP [endoplasmic reticulum] + CoA [endoplasmic reticulum]. (No1), encoded by ACSL4.
- 9-heptadecylenic acid + ATP + CoA → pmet_HMR_2956_REV in the endoplasmic reticulum. (reversible) (arm), encoded by ACSL4 or ACSL3 or SLC27A2 or ACSL1 or ACSL6 or ACSL5.
- 0.0095785 prot_O60488 [extracellular] + pmet_HMR_2956_REV [endoplasmic reticulum] → 9-heptadecenoyl-CoA [endoplasmic reticulum] + AMP [endoplasmic reticulum] + PPi [endoplasmic reticulum]. (reversible) (No1), encoded by ACSL4.
- 0.0095785 prot_O95573 [extracellular] + pmet_HMR_2956_REV [endoplasmic reticulum] → 9-heptadecenoyl-CoA [endoplasmic reticulum] + AMP [endoplasmic reticulum] + PPi [endoplasmic reticulum]. (reversible) (No2), encoded by ACSL3.
- 0.0095785 prot_O14975 [extracellular] + pmet_HMR_2956_REV [endoplasmic reticulum] → 9-heptadecenoyl-CoA [endoplasmic reticulum] + AMP [endoplasmic reticulum] + PPi [endoplasmic reticulum]. (reversible) (No3), encoded by SLC27A2.
- 0.0095785 prot_P33121 [extracellular] + pmet_HMR_2956_REV [endoplasmic reticulum] → 9-heptadecenoyl-CoA [endoplasmic reticulum] + AMP [endoplasmic reticulum] + PPi [endoplasmic reticulum]. (reversible) (No4), encoded by ACSL1.
- 0.0095785 prot_Q9UKU0 [extracellular] + pmet_HMR_2956_REV [endoplasmic reticulum] → 9-heptadecenoyl-CoA [endoplasmic reticulum] + AMP [endoplasmic reticulum] + PPi [endoplasmic reticulum]. (reversible) (No5), encoded by ACSL6.
- 0.0095785 prot_Q9ULC5 [extracellular] + pmet_HMR_2956_REV [endoplasmic reticulum] → 9-heptadecenoyl-CoA [endoplasmic reticulum] + AMP [endoplasmic reticulum] + PPi [endoplasmic reticulum]. (reversible) (No6), encoded by ACSL5.
- 0.00023148 prot_O95573 [extracellular] + pmet_HMR_2956 [endoplasmic reticulum] → 9-heptadecylenic acid [endoplasmic reticulum] + ATP [endoplasmic reticulum] + CoA [endoplasmic reticulum]. (No2), encoded by ACSL3.
- 0.00023148 prot_O14975 [extracellular] + pmet_HMR_2956 [endoplasmic reticulum] → 9-heptadecylenic acid [endoplasmic reticulum] + ATP [endoplasmic reticulum] + CoA [endoplasmic reticulum]. (No3), encoded by SLC27A2.
- 0.00023148 prot_P33121 [extracellular] + pmet_HMR_2956 [endoplasmic reticulum] → 9-heptadecylenic acid [endoplasmic reticulum] + ATP [endoplasmic reticulum] + CoA [endoplasmic reticulum]. (No4), encoded by ACSL1.
- 0.00023148 prot_Q9UKU0 [extracellular] + pmet_HMR_2956 [endoplasmic reticulum] → 9-heptadecylenic acid [endoplasmic reticulum] + ATP [endoplasmic reticulum] + CoA [endoplasmic reticulum]. (No5), encoded by ACSL6.
- 0.00023148 prot_Q9ULC5 [extracellular] + pmet_HMR_2956 [endoplasmic reticulum] → 9-heptadecylenic acid [endoplasmic reticulum] + ATP [endoplasmic reticulum] + CoA [endoplasmic reticulum]. (No6), encoded by ACSL5.
- AMP + PPi + stearoyl-CoA → pmet_HMR_2957 in the endoplasmic reticulum. (arm), encoded by ACSL4 or ACOT2 or ACSL3 or SLC27A2 or ACSL1 or ACSL6 or ACSL5.
- 0.00023148 prot_O60488 [extracellular] + pmet_HMR_2957 [endoplasmic reticulum] → ATP [endoplasmic reticulum] + CoA [endoplasmic reticulum] + stearate [endoplasmic reticulum]. (No1), encoded by ACSL4.
- ATP + CoA + stearate → pmet_HMR_2957_REV in the endoplasmic reticulum. (reversible) (arm), encoded by ACSL4 or ACOT2 or ACSL3 or SLC27A2 or ACSL1 or ACSL6 or ACSL5.
- 0.0095785 prot_O60488 [extracellular] + pmet_HMR_2957_REV [endoplasmic reticulum] → AMP [endoplasmic reticulum] + PPi [endoplasmic reticulum] + stearoyl-CoA [endoplasmic reticulum]. (reversible) (No1), encoded by ACSL4.
- 8.4175e-07 prot_P49753 [extracellular] + pmet_HMR_2957_REV [endoplasmic reticulum] → AMP [endoplasmic reticulum] + PPi [endoplasmic reticulum] + stearoyl-CoA [endoplasmic reticulum]. (reversible) (No2), encoded by ACOT2.
- 0.0095785 prot_O95573 [extracellular] + pmet_HMR_2957_REV [endoplasmic reticulum] → AMP [endoplasmic reticulum] + PPi [endoplasmic reticulum] + stearoyl-CoA [endoplasmic reticulum]. (reversible) (No3), encoded by ACSL3.
- 0.0095785 prot_O14975 [extracellular] + pmet_HMR_2957_REV [endoplasmic reticulum] → AMP [endoplasmic reticulum] + PPi [endoplasmic reticulum] + stearoyl-CoA [endoplasmic reticulum]. (reversible) (No4), encoded by SLC27A2.
- 0.0095785 prot_P33121 [extracellular] + pmet_HMR_2957_REV [endoplasmic reticulum] → AMP [endoplasmic reticulum] + PPi [endoplasmic reticulum] + stearoyl-CoA [endoplasmic reticulum]. (reversible) (No5), encoded by ACSL1.
- 0.0095785 prot_Q9UKU0 [extracellular] + pmet_HMR_2957_REV [endoplasmic reticulum] → AMP [endoplasmic reticulum] + PPi [endoplasmic reticulum] + stearoyl-CoA [endoplasmic reticulum]. (reversible) (No6), encoded by ACSL6.
- 0.0095785 prot_Q9ULC5 [extracellular] + pmet_HMR_2957_REV [endoplasmic reticulum] → AMP [endoplasmic reticulum] + PPi [endoplasmic reticulum] + stearoyl-CoA [endoplasmic reticulum]. (reversible) (No7), encoded by ACSL5.
- 0.01462 prot_P49753 [extracellular] + pmet_HMR_2957 [endoplasmic reticulum] → ATP [endoplasmic reticulum] + CoA [endoplasmic reticulum] + stearate [endoplasmic reticulum]. (No2), encoded by ACOT2.
- 0.00023148 prot_O95573 [extracellular] + pmet_HMR_2957 [endoplasmic reticulum] → ATP [endoplasmic reticulum] + CoA [endoplasmic reticulum] + stearate [endoplasmic reticulum]. (No3), encoded by ACSL3.
- 0.00023148 prot_O14975 [extracellular] + pmet_HMR_2957 [endoplasmic reticulum] → ATP [endoplasmic reticulum] + CoA [endoplasmic reticulum] + stearate [endoplasmic reticulum]. (No4), encoded by SLC27A2.
- 0.00023148 prot_P33121 [extracellular] + pmet_HMR_2957 [endoplasmic reticulum] → ATP [endoplasmic reticulum] + CoA [endoplasmic reticulum] + stearate [endoplasmic reticulum]. (No5), encoded by ACSL1.
- 0.00023148 prot_Q9UKU0 [extracellular] + pmet_HMR_2957 [endoplasmic reticulum] → ATP [endoplasmic reticulum] + CoA [endoplasmic reticulum] + stearate [endoplasmic reticulum]. (No6), encoded by ACSL6.
- 0.00023148 prot_Q9ULC5 [extracellular] + pmet_HMR_2957 [endoplasmic reticulum] → ATP [endoplasmic reticulum] + CoA [endoplasmic reticulum] + stearate [endoplasmic reticulum]. (No7), encoded by ACSL5.
- (9E)-octadecenoyl-CoA + AMP + PPi → pmet_HMR_2961 in the endoplasmic reticulum. (arm), encoded by ACSL4 or ACSL3 or SLC27A2 or ACSL1 or ACSL6 or ACSL5.
- 0.00023148 prot_O60488 [extracellular] + pmet_HMR_2961 [endoplasmic reticulum] → ATP [endoplasmic reticulum] + CoA [endoplasmic reticulum] + elaidate [endoplasmic reticulum]. (No1), encoded by ACSL4.
- ATP + CoA + elaidate → pmet_HMR_2961_REV in the endoplasmic reticulum. (reversible) (arm), encoded by ACSL4 or ACSL3 or SLC27A2 or ACSL1 or ACSL6 or ACSL5.
- 0.0095785 prot_O60488 [extracellular] + pmet_HMR_2961_REV [endoplasmic reticulum] → (9E)-octadecenoyl-CoA [endoplasmic reticulum] + AMP [endoplasmic reticulum] + PPi [endoplasmic reticulum]. (reversible) (No1), encoded by ACSL4.
- 0.0095785 prot_O95573 [extracellular] + pmet_HMR_2961_REV [endoplasmic reticulum] → (9E)-octadecenoyl-CoA [endoplasmic reticulum] + AMP [endoplasmic reticulum] + PPi [endoplasmic reticulum]. (reversible) (No2), encoded by ACSL3.
- 0.0095785 prot_O14975 [extracellular] + pmet_HMR_2961_REV [endoplasmic reticulum] → (9E)-octadecenoyl-CoA [endoplasmic reticulum] + AMP [endoplasmic reticulum] + PPi [endoplasmic reticulum]. (reversible) (No3), encoded by SLC27A2.
- 0.0095785 prot_P33121 [extracellular] + pmet_HMR_2961_REV [endoplasmic reticulum] → (9E)-octadecenoyl-CoA [endoplasmic reticulum] + AMP [endoplasmic reticulum] + PPi [endoplasmic reticulum]. (reversible) (No4), encoded by ACSL1.
- 0.0095785 prot_Q9UKU0 [extracellular] + pmet_HMR_2961_REV [endoplasmic reticulum] → (9E)-octadecenoyl-CoA [endoplasmic reticulum] + AMP [endoplasmic reticulum] + PPi [endoplasmic reticulum]. (reversible) (No5), encoded by ACSL6.
- 0.0095785 prot_Q9ULC5 [extracellular] + pmet_HMR_2961_REV [endoplasmic reticulum] → (9E)-octadecenoyl-CoA [endoplasmic reticulum] + AMP [endoplasmic reticulum] + PPi [endoplasmic reticulum]. (reversible) (No6), encoded by ACSL5.
- 0.00023148 prot_O95573 [extracellular] + pmet_HMR_2961 [endoplasmic reticulum] → ATP [endoplasmic reticulum] + CoA [endoplasmic reticulum] + elaidate [endoplasmic reticulum]. (No2), encoded by ACSL3.
- 0.00023148 prot_O14975 [extracellular] + pmet_HMR_2961 [endoplasmic reticulum] → ATP [endoplasmic reticulum] + CoA [endoplasmic reticulum] + elaidate [endoplasmic reticulum]. (No3), encoded by SLC27A2.
- 0.00023148 prot_P33121 [extracellular] + pmet_HMR_2961 [endoplasmic reticulum] → ATP [endoplasmic reticulum] + CoA [endoplasmic reticulum] + elaidate [endoplasmic reticulum]. (No4), encoded by ACSL1.
- 0.00023148 prot_Q9UKU0 [extracellular] + pmet_HMR_2961 [endoplasmic reticulum] → ATP [endoplasmic reticulum] + CoA [endoplasmic reticulum] + elaidate [endoplasmic reticulum]. (No5), encoded by ACSL6.
- 0.00023148 prot_Q9ULC5 [extracellular] + pmet_HMR_2961 [endoplasmic reticulum] → ATP [endoplasmic reticulum] + CoA [endoplasmic reticulum] + elaidate [endoplasmic reticulum]. (No6), encoded by ACSL5.
- (13Z)-octadecenoic acid + ATP + CoA → pmet_HMR_2962 in the endoplasmic reticulum. (arm), encoded by ACSL4 or ACSL3 or SLC27A2 or ACSL1 or ACSL6 or ACSL5.
- 0.0095785 prot_O60488 [extracellular] + pmet_HMR_2962 [endoplasmic reticulum] → (13Z)-octadecenoyl-CoA [endoplasmic reticulum] + AMP [endoplasmic reticulum] + PPi [endoplasmic reticulum]. (No1), encoded by ACSL4.
- (13Z)-octadecenoyl-CoA + AMP + PPi → pmet_HMR_2962_REV in the endoplasmic reticulum. (reversible) (arm), encoded by ACSL4 or ACSL3 or SLC27A2 or ACSL1 or ACSL6 or ACSL5.
- 0.00023148 prot_O60488 [extracellular] + pmet_HMR_2962_REV [endoplasmic reticulum] → (13Z)-octadecenoic acid [endoplasmic reticulum] + ATP [endoplasmic reticulum] + CoA [endoplasmic reticulum]. (reversible) (No1), encoded by ACSL4.
- 0.00023148 prot_O95573 [extracellular] + pmet_HMR_2962_REV [endoplasmic reticulum] → (13Z)-octadecenoic acid [endoplasmic reticulum] + ATP [endoplasmic reticulum] + CoA [endoplasmic reticulum]. (reversible) (No2), encoded by ACSL3.
- 0.00023148 prot_O14975 [extracellular] + pmet_HMR_2962_REV [endoplasmic reticulum] → (13Z)-octadecenoic acid [endoplasmic reticulum] + ATP [endoplasmic reticulum] + CoA [endoplasmic reticulum]. (reversible) (No3), encoded by SLC27A2.
- 0.00023148 prot_P33121 [extracellular] + pmet_HMR_2962_REV [endoplasmic reticulum] → (13Z)-octadecenoic acid [endoplasmic reticulum] + ATP [endoplasmic reticulum] + CoA [endoplasmic reticulum]. (reversible) (No4), encoded by ACSL1.
- 0.00023148 prot_Q9UKU0 [extracellular] + pmet_HMR_2962_REV [endoplasmic reticulum] → (13Z)-octadecenoic acid [endoplasmic reticulum] + ATP [endoplasmic reticulum] + CoA [endoplasmic reticulum]. (reversible) (No5), encoded by ACSL6.
- 0.00023148 prot_Q9ULC5 [extracellular] + pmet_HMR_2962_REV [endoplasmic reticulum] → (13Z)-octadecenoic acid [endoplasmic reticulum] + ATP [endoplasmic reticulum] + CoA [endoplasmic reticulum]. (reversible) (No6), encoded by ACSL5.
- 0.0095785 prot_O95573 [extracellular] + pmet_HMR_2962 [endoplasmic reticulum] → (13Z)-octadecenoyl-CoA [endoplasmic reticulum] + AMP [endoplasmic reticulum] + PPi [endoplasmic reticulum]. (No2), encoded by ACSL3.
- 0.0095785 prot_O14975 [extracellular] + pmet_HMR_2962 [endoplasmic reticulum] → (13Z)-octadecenoyl-CoA [endoplasmic reticulum] + AMP [endoplasmic reticulum] + PPi [endoplasmic reticulum]. (No3), encoded by SLC27A2.
- 0.0095785 prot_P33121 [extracellular] + pmet_HMR_2962 [endoplasmic reticulum] → (13Z)-octadecenoyl-CoA [endoplasmic reticulum] + AMP [endoplasmic reticulum] + PPi [endoplasmic reticulum]. (No4), encoded by ACSL1.
- 0.0095785 prot_Q9UKU0 [extracellular] + pmet_HMR_2962 [endoplasmic reticulum] → (13Z)-octadecenoyl-CoA [endoplasmic reticulum] + AMP [endoplasmic reticulum] + PPi [endoplasmic reticulum]. (No5), encoded by ACSL6.
- 0.0095785 prot_Q9ULC5 [extracellular] + pmet_HMR_2962 [endoplasmic reticulum] → (13Z)-octadecenoyl-CoA [endoplasmic reticulum] + AMP [endoplasmic reticulum] + PPi [endoplasmic reticulum]. (No6), encoded by ACSL5.
- AMP + cis-vaccenoyl-CoA + PPi → pmet_HMR_2963 in the endoplasmic reticulum. (arm), encoded by ACSL4 or ACSL3 or SLC27A2 or ACSL1 or ACSL6 or ACSL5.
- 0.00023148 prot_O60488 [extracellular] + pmet_HMR_2963 [endoplasmic reticulum] → ATP [endoplasmic reticulum] + cis-vaccenic acid [endoplasmic reticulum] + CoA [endoplasmic reticulum]. (No1), encoded by ACSL4.
- ATP + cis-vaccenic acid + CoA → pmet_HMR_2963_REV in the endoplasmic reticulum. (reversible) (arm), encoded by ACSL4 or ACSL3 or SLC27A2 or ACSL1 or ACSL6 or ACSL5.
- 0.0095785 prot_O60488 [extracellular] + pmet_HMR_2963_REV [endoplasmic reticulum] → AMP [endoplasmic reticulum] + cis-vaccenoyl-CoA [endoplasmic reticulum] + PPi [endoplasmic reticulum]. (reversible) (No1), encoded by ACSL4.
- 0.0095785 prot_O95573 [extracellular] + pmet_HMR_2963_REV [endoplasmic reticulum] → AMP [endoplasmic reticulum] + cis-vaccenoyl-CoA [endoplasmic reticulum] + PPi [endoplasmic reticulum]. (reversible) (No2), encoded by ACSL3.
- 0.0095785 prot_O14975 [extracellular] + pmet_HMR_2963_REV [endoplasmic reticulum] → AMP [endoplasmic reticulum] + cis-vaccenoyl-CoA [endoplasmic reticulum] + PPi [endoplasmic reticulum]. (reversible) (No3), encoded by SLC27A2.
- 0.0095785 prot_P33121 [extracellular] + pmet_HMR_2963_REV [endoplasmic reticulum] → AMP [endoplasmic reticulum] + cis-vaccenoyl-CoA [endoplasmic reticulum] + PPi [endoplasmic reticulum]. (reversible) (No4), encoded by ACSL1.
- 0.0095785 prot_Q9UKU0 [extracellular] + pmet_HMR_2963_REV [endoplasmic reticulum] → AMP [endoplasmic reticulum] + cis-vaccenoyl-CoA [endoplasmic reticulum] + PPi [endoplasmic reticulum]. (reversible) (No5), encoded by ACSL6.
- 0.0095785 prot_Q9ULC5 [extracellular] + pmet_HMR_2963_REV [endoplasmic reticulum] → AMP [endoplasmic reticulum] + cis-vaccenoyl-CoA [endoplasmic reticulum] + PPi [endoplasmic reticulum]. (reversible) (No6), encoded by ACSL5.
- 0.00023148 prot_O95573 [extracellular] + pmet_HMR_2963 [endoplasmic reticulum] → ATP [endoplasmic reticulum] + cis-vaccenic acid [endoplasmic reticulum] + CoA [endoplasmic reticulum]. (No2), encoded by ACSL3.
- 0.00023148 prot_O14975 [extracellular] + pmet_HMR_2963 [endoplasmic reticulum] → ATP [endoplasmic reticulum] + cis-vaccenic acid [endoplasmic reticulum] + CoA [endoplasmic reticulum]. (No3), encoded by SLC27A2.
- 0.00023148 prot_P33121 [extracellular] + pmet_HMR_2963 [endoplasmic reticulum] → ATP [endoplasmic reticulum] + cis-vaccenic acid [endoplasmic reticulum] + CoA [endoplasmic reticulum]. (No4), encoded by ACSL1.
- 0.00023148 prot_Q9UKU0 [extracellular] + pmet_HMR_2963 [endoplasmic reticulum] → ATP [endoplasmic reticulum] + cis-vaccenic acid [endoplasmic reticulum] + CoA [endoplasmic reticulum]. (No5), encoded by ACSL6.
- 0.00023148 prot_Q9ULC5 [extracellular] + pmet_HMR_2963 [endoplasmic reticulum] → ATP [endoplasmic reticulum] + cis-vaccenic acid [endoplasmic reticulum] + CoA [endoplasmic reticulum]. (No6), encoded by ACSL5.
- (6Z,9Z)-octadecadienoic acid + ATP + CoA → pmet_HMR_2964 in the endoplasmic reticulum. (arm), encoded by ACSL4 or ACSL3 or SLC27A2 or ACSL1 or ACSL6 or ACSL5.
- 0.0095785 prot_O60488 [extracellular] + pmet_HMR_2964 [endoplasmic reticulum] → (6Z,9Z)-octadecadienoyl-CoA [endoplasmic reticulum] + AMP [endoplasmic reticulum] + PPi [endoplasmic reticulum]. (No1), encoded by ACSL4.
- (6Z,9Z)-octadecadienoyl-CoA + AMP + PPi → pmet_HMR_2964_REV in the endoplasmic reticulum. (reversible) (arm), encoded by ACSL4 or ACSL3 or SLC27A2 or ACSL1 or ACSL6 or ACSL5.
- 0.00023148 prot_O60488 [extracellular] + pmet_HMR_2964_REV [endoplasmic reticulum] → (6Z,9Z)-octadecadienoic acid [endoplasmic reticulum] + ATP [endoplasmic reticulum] + CoA [endoplasmic reticulum]. (reversible) (No1), encoded by ACSL4.
- 0.00023148 prot_O95573 [extracellular] + pmet_HMR_2964_REV [endoplasmic reticulum] → (6Z,9Z)-octadecadienoic acid [endoplasmic reticulum] + ATP [endoplasmic reticulum] + CoA [endoplasmic reticulum]. (reversible) (No2), encoded by ACSL3.
- 0.00023148 prot_O14975 [extracellular] + pmet_HMR_2964_REV [endoplasmic reticulum] → (6Z,9Z)-octadecadienoic acid [endoplasmic reticulum] + ATP [endoplasmic reticulum] + CoA [endoplasmic reticulum]. (reversible) (No3), encoded by SLC27A2.
- 0.00023148 prot_P33121 [extracellular] + pmet_HMR_2964_REV [endoplasmic reticulum] → (6Z,9Z)-octadecadienoic acid [endoplasmic reticulum] + ATP [endoplasmic reticulum] + CoA [endoplasmic reticulum]. (reversible) (No4), encoded by ACSL1.
- 0.00023148 prot_Q9UKU0 [extracellular] + pmet_HMR_2964_REV [endoplasmic reticulum] → (6Z,9Z)-octadecadienoic acid [endoplasmic reticulum] + ATP [endoplasmic reticulum] + CoA [endoplasmic reticulum]. (reversible) (No5), encoded by ACSL6.
- 0.00023148 prot_Q9ULC5 [extracellular] + pmet_HMR_2964_REV [endoplasmic reticulum] → (6Z,9Z)-octadecadienoic acid [endoplasmic reticulum] + ATP [endoplasmic reticulum] + CoA [endoplasmic reticulum]. (reversible) (No6), encoded by ACSL5.
- 0.0095785 prot_O95573 [extracellular] + pmet_HMR_2964 [endoplasmic reticulum] → (6Z,9Z)-octadecadienoyl-CoA [endoplasmic reticulum] + AMP [endoplasmic reticulum] + PPi [endoplasmic reticulum]. (No2), encoded by ACSL3.
- 0.0095785 prot_O14975 [extracellular] + pmet_HMR_2964 [endoplasmic reticulum] → (6Z,9Z)-octadecadienoyl-CoA [endoplasmic reticulum] + AMP [endoplasmic reticulum] + PPi [endoplasmic reticulum]. (No3), encoded by SLC27A2.
- 0.0095785 prot_P33121 [extracellular] + pmet_HMR_2964 [endoplasmic reticulum] → (6Z,9Z)-octadecadienoyl-CoA [endoplasmic reticulum] + AMP [endoplasmic reticulum] + PPi [endoplasmic reticulum]. (No4), encoded by ACSL1.
- 0.0095785 prot_Q9UKU0 [extracellular] + pmet_HMR_2964 [endoplasmic reticulum] → (6Z,9Z)-octadecadienoyl-CoA [endoplasmic reticulum] + AMP [endoplasmic reticulum] + PPi [endoplasmic reticulum]. (No5), encoded by ACSL6.
- 0.0095785 prot_Q9ULC5 [extracellular] + pmet_HMR_2964 [endoplasmic reticulum] → (6Z,9Z)-octadecadienoyl-CoA [endoplasmic reticulum] + AMP [endoplasmic reticulum] + PPi [endoplasmic reticulum]. (No6), encoded by ACSL5.
- AMP + nonadecanoyl-CoA + PPi → pmet_HMR_2965 in the endoplasmic reticulum. (arm), encoded by ACSL4 or ACSL3 or SLC27A2 or ACSL1 or ACSL6 or ACSL5.
- 0.00023148 prot_O60488 [extracellular] + pmet_HMR_2965 [endoplasmic reticulum] → ATP [endoplasmic reticulum] + CoA [endoplasmic reticulum] + nonadecylic acid [endoplasmic reticulum]. (No1), encoded by ACSL4.
- ATP + CoA + nonadecylic acid → pmet_HMR_2965_REV in the endoplasmic reticulum. (reversible) (arm), encoded by ACSL4 or ACSL3 or SLC27A2 or ACSL1 or ACSL6 or ACSL5.
- 0.0095785 prot_O60488 [extracellular] + pmet_HMR_2965_REV [endoplasmic reticulum] → AMP [endoplasmic reticulum] + nonadecanoyl-CoA [endoplasmic reticulum] + PPi [endoplasmic reticulum]. (reversible) (No1), encoded by ACSL4.
- 0.0095785 prot_O95573 [extracellular] + pmet_HMR_2965_REV [endoplasmic reticulum] → AMP [endoplasmic reticulum] + nonadecanoyl-CoA [endoplasmic reticulum] + PPi [endoplasmic reticulum]. (reversible) (No2), encoded by ACSL3.
- 0.0095785 prot_O14975 [extracellular] + pmet_HMR_2965_REV [endoplasmic reticulum] → AMP [endoplasmic reticulum] + nonadecanoyl-CoA [endoplasmic reticulum] + PPi [endoplasmic reticulum]. (reversible) (No3), encoded by SLC27A2.
- 0.0095785 prot_P33121 [extracellular] + pmet_HMR_2965_REV [endoplasmic reticulum] → AMP [endoplasmic reticulum] + nonadecanoyl-CoA [endoplasmic reticulum] + PPi [endoplasmic reticulum]. (reversible) (No4), encoded by ACSL1.
- 0.0095785 prot_Q9UKU0 [extracellular] + pmet_HMR_2965_REV [endoplasmic reticulum] → AMP [endoplasmic reticulum] + nonadecanoyl-CoA [endoplasmic reticulum] + PPi [endoplasmic reticulum]. (reversible) (No5), encoded by ACSL6.
- 0.0095785 prot_Q9ULC5 [extracellular] + pmet_HMR_2965_REV [endoplasmic reticulum] → AMP [endoplasmic reticulum] + nonadecanoyl-CoA [endoplasmic reticulum] + PPi [endoplasmic reticulum]. (reversible) (No6), encoded by ACSL5.
- 0.00023148 prot_O95573 [extracellular] + pmet_HMR_2965 [endoplasmic reticulum] → ATP [endoplasmic reticulum] + CoA [endoplasmic reticulum] + nonadecylic acid [endoplasmic reticulum]. (No2), encoded by ACSL3.
- 0.00023148 prot_O14975 [extracellular] + pmet_HMR_2965 [endoplasmic reticulum] → ATP [endoplasmic reticulum] + CoA [endoplasmic reticulum] + nonadecylic acid [endoplasmic reticulum]. (No3), encoded by SLC27A2.
- 0.00023148 prot_P33121 [extracellular] + pmet_HMR_2965 [endoplasmic reticulum] → ATP [endoplasmic reticulum] + CoA [endoplasmic reticulum] + nonadecylic acid [endoplasmic reticulum]. (No4), encoded by ACSL1.
- 0.00023148 prot_Q9UKU0 [extracellular] + pmet_HMR_2965 [endoplasmic reticulum] → ATP [endoplasmic reticulum] + CoA [endoplasmic reticulum] + nonadecylic acid [endoplasmic reticulum]. (No5), encoded by ACSL6.
- 0.00023148 prot_Q9ULC5 [extracellular] + pmet_HMR_2965 [endoplasmic reticulum] → ATP [endoplasmic reticulum] + CoA [endoplasmic reticulum] + nonadecylic acid [endoplasmic reticulum]. (No6), encoded by ACSL5.
- AMP + eicosanoyl-CoA + PPi → pmet_HMR_2966 in the endoplasmic reticulum. (arm), encoded by ACSL4 or ACSL3 or SLC27A2 or ACSL1 or ACSL6 or ACSL5.
- 0.00023148 prot_O60488 [extracellular] + pmet_HMR_2966 [endoplasmic reticulum] → ATP [endoplasmic reticulum] + CoA [endoplasmic reticulum] + eicosanoate [endoplasmic reticulum]. (No1), encoded by ACSL4.
- ATP + CoA + eicosanoate → pmet_HMR_2966_REV in the endoplasmic reticulum. (reversible) (arm), encoded by ACSL4 or ACSL3 or SLC27A2 or ACSL1 or ACSL6 or ACSL5.
- 0.0095785 prot_O60488 [extracellular] + pmet_HMR_2966_REV [endoplasmic reticulum] → AMP [endoplasmic reticulum] + eicosanoyl-CoA [endoplasmic reticulum] + PPi [endoplasmic reticulum]. (reversible) (No1), encoded by ACSL4.
- 0.0095785 prot_O95573 [extracellular] + pmet_HMR_2966_REV [endoplasmic reticulum] → AMP [endoplasmic reticulum] + eicosanoyl-CoA [endoplasmic reticulum] + PPi [endoplasmic reticulum]. (reversible) (No2), encoded by ACSL3.
- 0.0095785 prot_O14975 [extracellular] + pmet_HMR_2966_REV [endoplasmic reticulum] → AMP [endoplasmic reticulum] + eicosanoyl-CoA [endoplasmic reticulum] + PPi [endoplasmic reticulum]. (reversible) (No3), encoded by SLC27A2.
- 0.0095785 prot_P33121 [extracellular] + pmet_HMR_2966_REV [endoplasmic reticulum] → AMP [endoplasmic reticulum] + eicosanoyl-CoA [endoplasmic reticulum] + PPi [endoplasmic reticulum]. (reversible) (No4), encoded by ACSL1.
- 0.0095785 prot_Q9UKU0 [extracellular] + pmet_HMR_2966_REV [endoplasmic reticulum] → AMP [endoplasmic reticulum] + eicosanoyl-CoA [endoplasmic reticulum] + PPi [endoplasmic reticulum]. (reversible) (No5), encoded by ACSL6.
- 0.0095785 prot_Q9ULC5 [extracellular] + pmet_HMR_2966_REV [endoplasmic reticulum] → AMP [endoplasmic reticulum] + eicosanoyl-CoA [endoplasmic reticulum] + PPi [endoplasmic reticulum]. (reversible) (No6), encoded by ACSL5.
- 0.00023148 prot_O95573 [extracellular] + pmet_HMR_2966 [endoplasmic reticulum] → ATP [endoplasmic reticulum] + CoA [endoplasmic reticulum] + eicosanoate [endoplasmic reticulum]. (No2), encoded by ACSL3.
- 0.00023148 prot_O14975 [extracellular] + pmet_HMR_2966 [endoplasmic reticulum] → ATP [endoplasmic reticulum] + CoA [endoplasmic reticulum] + eicosanoate [endoplasmic reticulum]. (No3), encoded by SLC27A2.
- 0.00023148 prot_P33121 [extracellular] + pmet_HMR_2966 [endoplasmic reticulum] → ATP [endoplasmic reticulum] + CoA [endoplasmic reticulum] + eicosanoate [endoplasmic reticulum]. (No4), encoded by ACSL1.
- 0.00023148 prot_Q9UKU0 [extracellular] + pmet_HMR_2966 [endoplasmic reticulum] → ATP [endoplasmic reticulum] + CoA [endoplasmic reticulum] + eicosanoate [endoplasmic reticulum]. (No5), encoded by ACSL6.
- 0.00023148 prot_Q9ULC5 [extracellular] + pmet_HMR_2966 [endoplasmic reticulum] → ATP [endoplasmic reticulum] + CoA [endoplasmic reticulum] + eicosanoate [endoplasmic reticulum]. (No6), encoded by ACSL5.
- (11Z)-eicosenoyl-CoA + AMP + PPi → pmet_HMR_2967 in the endoplasmic reticulum. (arm), encoded by ACSL4 or ACSL3 or SLC27A2 or ACSL1 or ACSL6 or ACSL5.
- 0.00023148 prot_O60488 [extracellular] + pmet_HMR_2967 [endoplasmic reticulum] → ATP [endoplasmic reticulum] + cis-gondoic acid [endoplasmic reticulum] + CoA [endoplasmic reticulum]. (No1), encoded by ACSL4.
- ATP + cis-gondoic acid + CoA → pmet_HMR_2967_REV in the endoplasmic reticulum. (reversible) (arm), encoded by ACSL4 or ACSL3 or SLC27A2 or ACSL1 or ACSL6 or ACSL5.
- 0.0095785 prot_O60488 [extracellular] + pmet_HMR_2967_REV [endoplasmic reticulum] → (11Z)-eicosenoyl-CoA [endoplasmic reticulum] + AMP [endoplasmic reticulum] + PPi [endoplasmic reticulum]. (reversible) (No1), encoded by ACSL4.
- 0.0095785 prot_O95573 [extracellular] + pmet_HMR_2967_REV [endoplasmic reticulum] → (11Z)-eicosenoyl-CoA [endoplasmic reticulum] + AMP [endoplasmic reticulum] + PPi [endoplasmic reticulum]. (reversible) (No2), encoded by ACSL3.
- 0.0095785 prot_O14975 [extracellular] + pmet_HMR_2967_REV [endoplasmic reticulum] → (11Z)-eicosenoyl-CoA [endoplasmic reticulum] + AMP [endoplasmic reticulum] + PPi [endoplasmic reticulum]. (reversible) (No3), encoded by SLC27A2.
- 0.0095785 prot_P33121 [extracellular] + pmet_HMR_2967_REV [endoplasmic reticulum] → (11Z)-eicosenoyl-CoA [endoplasmic reticulum] + AMP [endoplasmic reticulum] + PPi [endoplasmic reticulum]. (reversible) (No4), encoded by ACSL1.
- 0.0095785 prot_Q9UKU0 [extracellular] + pmet_HMR_2967_REV [endoplasmic reticulum] → (11Z)-eicosenoyl-CoA [endoplasmic reticulum] + AMP [endoplasmic reticulum] + PPi [endoplasmic reticulum]. (reversible) (No5), encoded by ACSL6.
- 0.0095785 prot_Q9ULC5 [extracellular] + pmet_HMR_2967_REV [endoplasmic reticulum] → (11Z)-eicosenoyl-CoA [endoplasmic reticulum] + AMP [endoplasmic reticulum] + PPi [endoplasmic reticulum]. (reversible) (No6), encoded by ACSL5.
- 0.00023148 prot_O95573 [extracellular] + pmet_HMR_2967 [endoplasmic reticulum] → ATP [endoplasmic reticulum] + cis-gondoic acid [endoplasmic reticulum] + CoA [endoplasmic reticulum]. (No2), encoded by ACSL3.
- 0.00023148 prot_O14975 [extracellular] + pmet_HMR_2967 [endoplasmic reticulum] → ATP [endoplasmic reticulum] + cis-gondoic acid [endoplasmic reticulum] + CoA [endoplasmic reticulum]. (No3), encoded by SLC27A2.
- 0.00023148 prot_P33121 [extracellular] + pmet_HMR_2967 [endoplasmic reticulum] → ATP [endoplasmic reticulum] + cis-gondoic acid [endoplasmic reticulum] + CoA [endoplasmic reticulum]. (No4), encoded by ACSL1.
- 0.00023148 prot_Q9UKU0 [extracellular] + pmet_HMR_2967 [endoplasmic reticulum] → ATP [endoplasmic reticulum] + cis-gondoic acid [endoplasmic reticulum] + CoA [endoplasmic reticulum]. (No5), encoded by ACSL6.
- 0.00023148 prot_Q9ULC5 [extracellular] + pmet_HMR_2967 [endoplasmic reticulum] → ATP [endoplasmic reticulum] + cis-gondoic acid [endoplasmic reticulum] + CoA [endoplasmic reticulum]. (No6), encoded by ACSL5.
- (13Z)-eicosenoic acid + ATP + CoA → pmet_HMR_2968 in the endoplasmic reticulum. (arm), encoded by ACSL4 or ACSL3 or SLC27A2 or ACSL1 or ACSL6 or ACSL5.
- 0.0095785 prot_O60488 [extracellular] + pmet_HMR_2968 [endoplasmic reticulum] → (13Z)-eicosenoyl-CoA [endoplasmic reticulum] + AMP [endoplasmic reticulum] + PPi [endoplasmic reticulum]. (No1), encoded by ACSL4.
- (13Z)-eicosenoyl-CoA + AMP + PPi → pmet_HMR_2968_REV in the endoplasmic reticulum. (reversible) (arm), encoded by ACSL4 or ACSL3 or SLC27A2 or ACSL1 or ACSL6 or ACSL5.
- 0.00023148 prot_O60488 [extracellular] + pmet_HMR_2968_REV [endoplasmic reticulum] → (13Z)-eicosenoic acid [endoplasmic reticulum] + ATP [endoplasmic reticulum] + CoA [endoplasmic reticulum]. (reversible) (No1), encoded by ACSL4.
- 0.00023148 prot_O95573 [extracellular] + pmet_HMR_2968_REV [endoplasmic reticulum] → (13Z)-eicosenoic acid [endoplasmic reticulum] + ATP [endoplasmic reticulum] + CoA [endoplasmic reticulum]. (reversible) (No2), encoded by ACSL3.
- 0.00023148 prot_O14975 [extracellular] + pmet_HMR_2968_REV [endoplasmic reticulum] → (13Z)-eicosenoic acid [endoplasmic reticulum] + ATP [endoplasmic reticulum] + CoA [endoplasmic reticulum]. (reversible) (No3), encoded by SLC27A2.
- 0.00023148 prot_P33121 [extracellular] + pmet_HMR_2968_REV [endoplasmic reticulum] → (13Z)-eicosenoic acid [endoplasmic reticulum] + ATP [endoplasmic reticulum] + CoA [endoplasmic reticulum]. (reversible) (No4), encoded by ACSL1.
- 0.00023148 prot_Q9UKU0 [extracellular] + pmet_HMR_2968_REV [endoplasmic reticulum] → (13Z)-eicosenoic acid [endoplasmic reticulum] + ATP [endoplasmic reticulum] + CoA [endoplasmic reticulum]. (reversible) (No5), encoded by ACSL6.
- 0.00023148 prot_Q9ULC5 [extracellular] + pmet_HMR_2968_REV [endoplasmic reticulum] → (13Z)-eicosenoic acid [endoplasmic reticulum] + ATP [endoplasmic reticulum] + CoA [endoplasmic reticulum]. (reversible) (No6), encoded by ACSL5.

Subsystem: Fatty acid activation (endoplasmic reticular)